E. coli iJR904 (bioasp/meneco-pp): Transport, Outer Membrane
Organism: an organism or community that the file does not name
32 reactions.
The model file names no subsystems; reactions are grouped by the subsystem or pathway that their identifiers have in BiGG, VMH, KEGG or MetaCyc, so a group may be only a fragment of its pathway.

reaction | equation | compartment | EC | gene rule | PMID
ACNAMtex: N-acetylneuraminate transport via diffusion (extracellular to periplasm) | N-Acetylneuraminate [extraorganism] <-> N-Acetylneuraminate [periplasm] | several | - | - | -
ADNtex: Adenosine transport via diffusion (extracellular to periplasm) | Adenosine [extraorganism] <-> Adenosine [periplasm] | several | - | - | -
ADOCBLtonex: Adenosylcobalimin transport via ton system (extermal) | Adenosylcobalamin [extraorganism] + H+ [periplasm] -> H+ [cytosol] + Adenosylcobalamin [periplasm] | several | - | - | -
ARBTNtex: Aerobactin secretion (to extracellular) | Aerobactin minus Fe3 [periplasm] + H+ [periplasm] -> H+ [cytosol] + Aerobactin minus Fe3 [extraorganism] | several | - | - | -
ARBTNtonex: Aerobactin transport via ton system (extracellular) | arbtn-fe3 [extraorganism] + H+ [periplasm] -> H+ [cytosol] + arbtn-fe3 [periplasm] | several | - | - | -
CBItonex: Cobinamide transport via ton system (extermal) | Cobinamide [extraorganism] + H+ [periplasm] -> H+ [cytosol] + Cobinamide [periplasm] | several | - | - | -
CBL1tonex: Cob(1)alamin transport via ton system (extermal) | Cob(I)alamin [extraorganism] + H+ [periplasm] -> Cob(I)alamin [periplasm] + H+ [cytosol] | several | - | - | -
CMtpp: Chloramphenicol transport via TolC system | Chloramphenicol [periplasm] + H+ [periplasm] -> Chloramphenicol [extraorganism] + H+ [cytosol] | several | - | - | -
CUt3: Copper transport out via proton antiport | Cu+ [cytosol] + H+ [extraorganism] -> H+ [cytosol] + Cu+ [extraorganism] | several | - | - | -
DCYTtex: Deoxycytidine transport via diffusion (extracellular to periplasm) | Deoxycytidine [extraorganism] <-> Deoxycytidine [periplasm] | several | - | - | -
DDCAtexi: Fatty acid (dodecanoate) transport via facilitated irreversible diffusion (extracellular to periplasm) | Dodecanoate (n-C12:0) [extraorganism] -> Dodecanoate (n-C12:0) [periplasm] | several | - | - | -
FE3DCITtonex: Ferric-dicitrate transport via ton system (extracellular) | Fe(III)dicitrate [extraorganism] + H+ [periplasm] -> Fe(III)dicitrate [periplasm] + H+ [cytosol] | several | - | - | -
FECRMtonex: Ferrichrome transport via ton system (extracellular) | Ferrichrome [extraorganism] + H+ [periplasm] -> H+ [cytosol] + Ferrichrome [periplasm] | several | - | - | -
FEENTERtonex: Fe-enterobactin transport via ton system (extracellular) | Fe-enterobactin [extraorganism] + H+ [periplasm] -> H+ [cytosol] + Fe-enterobactin [periplasm] | several | - | - | -
FEOXAMtonex: Ferroxamine transport via ton system (extracellular) | Generic ferrioxamine-Fe-III [extraorganism] + H+ [periplasm] -> Generic ferrioxamine-Fe-III [periplasm] + H+ [cytosol] | several | - | - | -
GUAtex: Guanine transport via diffusion (extracellular to periplasm) | Guanine [extraorganism] <-> Guanine [periplasm] | several | - | - | -
HDCAtexi: Hexadecanoate transport via facilitated irreversible diffusion (extracellular to periplasm) | Hexadecanoate (n-C16:0) [extraorganism] -> Hexadecanoate (n-C16:0) [periplasm] | several | - | - | -
HDCEAtexi: Hexadecenoate transport via facilitated irreversible diffusion (extracellular to periplasm) | Hexadecenoate (n-C16:1) [extraorganism] -> Hexadecenoate (n-C16:1) [periplasm] | several | - | - | -
MALTHXtexi: Maltohexaose transport via diffusion (extracellular to periplasm) irreversible | Maltohexaose [extraorganism] -> Maltohexaose [periplasm] | several | - | - | -
MALTPTtexi: MaltopentaoseMaltotriose transport via diffusion (extracellular to periplasm) irreversible | Maltopentaose [extraorganism] -> Maltopentaose [periplasm] | several | - | - | -
MALTTTRtexi: MaltotetraoseMaltotriose transport via diffusion (extracellular to periplasm) irreversible | Maltotetraose [extraorganism] -> Maltotetraose [periplasm] | several | - | - | -
MINCYCtpp: Minocycline transport via TolC system | H+ [periplasm] + Minocycline [periplasm] -> H+ [cytosol] + Minocycline [extraorganism] | several | - | - | -
MINOHPtexi: Myo-inositol phosphate transport via diffusion (extracellular to periplasm) | Myo-Inositol hexakisphosphate [extraorganism] -> Myo-Inositol hexakisphosphate [periplasm] | several | - | - | -
OCDCAtexi: Octadecanoate transport via facilitated irreversible diffusion (extracellular to periplasm) | Octadecanoate (n-C18:0) [extraorganism] -> Octadecanoate (n-C18:0) [periplasm] | several | - | - | -
TTDCAtexi: Tetradecanoate transport via facilitated irreversible diffusion (extracellular to periplasm) | Tetradecanoate (n-C14:0) [extraorganism] -> Tetradecanoate (n-C14:0) [periplasm] | several | - | - | -
TTDCEAtexi: Tetradecenoate transport via facilitated irreversible diffusion (extracellular to periplasm) | Tetradecenoate (n-C14:1) [extraorganism] -> Tetradecenoate (n-C14:1) [periplasm] | several | - | - | -
TTRCYCtpp: Tetracycline transport via TolC system | H+ [periplasm] + Tetracycline [periplasm] -> Tetracycline [extraorganism] + H+ [cytosol] | several | - | - | -
URItex: Uridine transport via diffusion (extracellular to periplasm) | Uridine [extraorganism] <-> Uridine [periplasm] | several | - | - | -
NOVBCNtex: Novobiocin transport via diffusion (extracellular to periplasm) | Novobiocin [extraorganism] <-> Novobiocin [periplasm] | several | - | - | -
NOVBCNtpp: Novobiocin transport via TolC system | H+ [periplasm] + Novobiocin [periplasm] -> H+ [cytosol] + Novobiocin [extraorganism] | several | - | - | -
RFAMPtex: Rifampin transport via diffusion (extracellular to periplasm) | Rifampin [extraorganism] <-> Rifampin [periplasm] | several | - | - | -
RFAMPtpp: Rifampin transport via TolC system | H+ [periplasm] + Rifampin [periplasm] -> H+ [cytosol] + Rifampin [extraorganism] | several | - | - | -